Path2Models BMID000000140557: Arachidonic acid metabolism
Organism: Shewanella violacea (strain JCM 10179 / CIP 106290 / LMG 19151 / DSS12)
4 reactions and 3 genes.
The model assigns no subsystems; reactions are grouped by the KEGG pathway of their KEGG reaction, so a group may be only a fragment of its pathway. Arrows are two-way because the pipeline did not curate directions.

1. Glutathione: 15-HPETE oxidoreductase, EC 1.11.1.9
   15(S)-HPETE(1-) + 2 glutathione ⇌ glutathione disulfide(2-) + H2O + 15(S)-HETE(1-)  (intracellular)
   Genes: SVI_1084

2. Glutathione: 5-HPETE oxidoreductase, EC 1.11.1.9
   2 glutathione + 5(S)-HPTE ⇌ glutathione disulfide(2-) + H2O + 5-hydroxy-6E,8Z,11Z,14Z-icosatetraenoate  (intracellular)
   Genes: SVI_1084

3. Phosphatidylcholine 2-acylhydrolase, EC 3.1.1.4
   arachidonate + 1-acylglycerophosphocholine ⇌ a 1,2-diacyl-sn-glycero-3-phosphocholine + H2O  (intracellular)
   Genes: SVI_3510

4. (5-Glutamyl)-peptide:amino-acid 5-glutamyltransferase, EC 2.3.2.2
   H(+) + an L-amino acid + leukotriene C4 ⇌ 5-L-glutamyl amino acid + leukotriene D4  (intracellular)
   Genes: SVI_2621